Propanoate metabolism in Ruminococcus sp. CAG:624 & UBA6407 & UBA4697 (metagenomic species pangenome msp_0752)
Subsystem of Gut microbiome atlas model msp_0752, a genome-scale metabolic model of Ruminococcus sp. CAG:624 & UBA6407 & UBA4697 (metagenomic species pangenome msp_0752). It holds 10 reactions.
The model file names no subsystems; reactions are grouped by the subsystem or pathway that their identifiers have in BiGG, VMH, KEGG or MetaCyc, so a group may be only a fragment of its pathway.

reaction | equation | compartment | EC | gene rule | PMID
Malonyl-CoA:pyruvate carboxyltransferase | Pyruvate + Malonyl-CoA <-> Acetyl-CoA + Oxaloacetate | cytosol | 2.1.3.1 | - | -
Propinol adenylate:CoA ligase (AMP-forming) | CoA + Propionyladenylate -> AMP + Propionyl-CoA | cytosol | 6.2.1.1, 6.2.1.17 | - | -
acetyl-CoA:phosphate acetyltransferase | Phosphate + H+ + Propionyl-CoA <-> CoA + Propionyl phosphate | cytosol | 2.3.1.8 | - | -
ATP:acetate phosphotransferase | ADP + Propionyl phosphate -> ATP + H+ + Propionate | cytosol | 2.7.2.1, 2.7.2.15 | - | -
Propanoyl-CoA:(acceptor) 2,3-oxidoreductase | Propionyl-CoA + Electron-transferring flavoprotein <-> Acrylyl-CoA + Reduced electron-transferring flavoprotein | cytosol | 1.3.99.3 | - | -
2-oxobutanoate:ferredoxin 2-oxidoreductase (CoA-propanoylating) | CoA + 2-Oxobutyrate + 2 Oxidizedferredoxin <-> CO2 + 2 H+ + Propionyl-CoA + 2 Reducedferredoxin | cytosol | 1.2.7.1, 1.2.7.2 | - | -
Glycerone-phosphate phospho-lyase | Glycerone-phosphate -> Phosphate + H+ + 2-Oxopropanal | cytosol | 4.2.3.3 | - | -
Propanoate:CoA ligase (AMP-forming) | PPi + Propionyladenylate -> ATP + H+ + Propionate | cytosol | 6.2.1.1, 6.2.1.17 | - | -
2-Hydroxybutane-1,2,3-tricarboxylate hydro-lyase | 2-Methylcitrate <-> H2O + cis-2-Methylaconitate | cytosol | 4.2.1.79 | - | -
Acetyl-CoA:formate C-acetyltransferase | CoA + 2-Oxobutyrate -> Formate + Propionyl-CoA | cytosol | 2.3.1.54 | - | -